Lactobacillus crispatus strain UMNLC7 (Tjmoutinho/Lactobacillus): Glycerophospholipid metabolism
Organism: Lactobacillus crispatus
8 reactions and 8 genes.
The model file names no subsystems; reactions are grouped by the subsystem or pathway that their identifiers have in BiGG, VMH, KEGG or MetaCyc, so a group may be only a fragment of its pathway.

1. sn-Glycero-3-phosphocholine glycerophosphohydrolase (rxn00758_c), EC 3.1.4.2, 3.1.4.46
   H2O + Glycerophosphocholine -> H+ + Glycerol-3-phosphate + Choline  (cytosol)
   Genes: 47770__SBML_DOTJSBML_DOT__peg_._1853 or 47770__SBML_DOTJSBML_DOT__peg_._651 or 47770__SBML_DOTJSBML_DOT__peg_._987

2. sn-Glycerol-3-phosphate:NADP+ 2-oxidoreductase (rxn00612_c), EC 1.1.1.94
   NADP + Glycerol-3-phosphate <-> NADPH + H+ + Glycerone-phosphate  (cytosol)
   Genes: 47770__SBML_DOTJSBML_DOT__peg_._1681 or 47770__SBML_DOTJSBML_DOT__peg_._1681

3. sn-Glycerol-3-phosphate:NAD+ 2-oxidoreductase (rxn00611_c), EC 1.1.1.8, 1.1.1.94
   NAD + Glycerol-3-phosphate <-> NADH + H+ + Glycerone-phosphate  (cytosol)
   Genes: 47770__SBML_DOTJSBML_DOT__peg_._1681 or 47770__SBML_DOTJSBML_DOT__peg_._1681

4. sn-Glycero-3-phosphoethanolamine glycerophosphohydrolase (rxn01073_c), EC 3.1.4.2, 3.1.4.46
   H2O + Glycerophosphoethanolamine <-> H+ + Glycerol-3-phosphate + Aminoethanol  (cytosol)
   Genes: 47770__SBML_DOTJSBML_DOT__peg_._1853 or 47770__SBML_DOTJSBML_DOT__peg_._651 or 47770__SBML_DOTJSBML_DOT__peg_._987

5. CTP:sn-glycerol-3-phosphate cytidylyltransferase (rxn00621_c), EC 2.7.7.39
   CTP + Glycerol-3-phosphate <-> PPi + CDPglycerol  (cytosol)
   Genes: 47770__SBML_DOTJSBML_DOT__peg_._1490

6. ethanolamine ammonia-lyase (acetaldehyde-forming) (rxn00539_c), EC 4.3.1.7
   Aminoethanol <-> NH3 + Acetaldehyde  (cytosol)
   Genes: 47770__SBML_DOTJSBML_DOT__peg_._1199

7. ATP:choline phosphotransferase (rxn00751_c), EC 2.7.1.32
   ATP + Choline <-> ADP + H+ + Phosphocholine  (cytosol)
   Genes: 47770__SBML_DOTJSBML_DOT__peg_._236

8. CTP:ethanolamine-phosphate cytidylyltransferase (rxn01479_c), EC 2.7.7.14
   CTP + Phosphoethanolamine <-> PPi + CDPethanolamine  (cytosol)
   Genes: 47770__SBML_DOTJSBML_DOT__peg_._1708